Pantothenate and CoA biosynthesis in Clostridium sp. C105KSO13
Subsystem of 1776045.0 (lanl/friendlyNets), a genome-scale metabolic model of Clostridium sp. C105KSO13. It holds 9 reactions and 6 genes.
The model file names no subsystems; reactions are grouped by the subsystem or pathway that their identifiers have in BiGG, VMH, KEGG or MetaCyc, so a group may be only a fragment of its pathway.

reaction | equation | compartment | EC | gene rule | PMID
rxn12510_c0: ATP:pantothenate 4'-phosphotransferase | PAN + ATP => 4-phosphopantothenate + ADP + H+ | cytosol | 2.7.1.33 | WP_089983431.1 | -
rxn03047_c0: ATP:pantothenate 4'-phosphotransferase | N-Pantothenoylcysteine + ATP => (R)-4'-Phosphopantothenoyl-L-cysteine + ADP + H+ | cytosol | 2.7.1.33 | WP_089983431.1 | -
rxn01790_c0: (R)-Pantoate:NADP+ 2-oxidoreductase | Pantoate + NADP <=> 2-Dehydropantoate + NADPH + H+ | cytosol | 1.1.1.169 | WP_089983382.1 | -
rxn02128_c0: ATP:pantothenate 4'-phosphotransferase | Pantetheine + ATP => ADP + H+ + Phosphopantetheine | cytosol | 2.7.1.33, 2.7.1.34 | WP_089983431.1 | -
rxn02175_c0: ATP:pantetheine-4'-phosphate adenylyltransferase | Phosphopantetheine + ATP => PPi + Dephospho-CoA | cytosol | 2.7.7.3 | WP_089984454.1 | -
rxn00100_c0: ATP:dephospho-CoA 3'-phosphotransferase | Dephospho-CoA + ATP => ADP + CoA + H+ | cytosol | 2.7.1.24 | WP_089984483.1 | -
rxn02186_c0: 2,3-Dihydroxy-3-methylbutanoate:NADP+ oxidoreductase (isomerizing) | ALCTT + NADPH + H+ <=> NADP + 2,3-Dihydroxy-isovalerate | cytosol | 1.1.1.86 | WP_089984290.1 | -
rxn00898_c0: 2,3-Dihydroxy-3-methylbutanoate hydro-lyase | 2,3-Dihydroxy-isovalerate => 3-Methyl-2-oxobutanoate + H2O | cytosol | 4.2.1.9 | WP_089985423.1 | -
rxn06023_c0: CoA:apo-[acyl-carrier-protein] pantetheinephosphotransferase | CoA + apo-ACP => Adenosine 3-5-bisphosphate + ACP | cytosol | 2.7.8.-, 2.7.8.7 | - | -

Genes: WP_089985423.1, WP_089984483.1, WP_089984454.1, WP_089983431.1, WP_089983382.1, WP_089984290.1